1496.5997.PATRIC.KEGGprot.bhi (csbl/cdifficile_diet_interactions): Synthesis and degradation of ketone bodies
Organism: an organism or community that the file does not name
3 reactions and 2 genes.
The model file names no subsystems; reactions are grouped by the subsystem or pathway that their identifiers have in BiGG, VMH, KEGG or MetaCyc, so a group may be only a fragment of its pathway.
Gene identifiers with a prefix, such as cdf:CD630_26790, appear to be sequence matches in KEGG and can belong to other species.

reaction | equation | compartment | EC | gene rule | PMID
3-Hydroxybutanoate:Nad+ Oxidoreductase, Glyoxysome | (R)-3-Hydroxybutanoate + NAD <-> Acetoacetate + NADH + H+ | cytosol | 1.1.1.30 | cdf:CD630_26790 | -
Hydroxymethylglutaryl Coenzyme A Lyase | HMG-CoA -> Acetyl-CoA + Acetoacetate | cytosol | 4.1.3.4 | cdf:CD630_07970 | -
Acetyl-Coa:Acetoacetyl-Coa C-Acetyltransferase (Thioester-Hydrolysing, Carboxymethyl-Forming) | H2O + Acetyl-CoA + Acetoacetyl-CoA -> CoA + H+ + HMG-CoA | cytosol | 2.3.3.10, 4.1.3.5 | - | -

Genes: cdf:CD630_26790, cdf:CD630_07970